Fatty Acid Metabolism in an organism or community that the file does not name
Subsystem of SRR9206332.asm1 (Gibbons-Lab/2021_microbiome_course_data), a genome-scale metabolic model of an organism or community that the file does not name. It holds 16 reactions and 6 genes.
The model file names no subsystems; reactions are grouped by the subsystem or pathway that their identifiers have in BiGG, VMH, KEGG or MetaCyc, so a group may be only a fragment of its pathway.

1. Fatty acid  CoA ligase  tetradecenoate (FACOAL141), EC 6.2.1.3
   ATP + CoA + Tetradecenoate (n-C14:1) => AMP + Diphosphate + Tetradecenoyl-CoA (n-C14:1CoA)  (cytosol)
   Genes: k141_36_33 or k141_42_121 or k141_61_180

2. Fatty acid  CoA ligase  hexanoate (FACOAL60i)
   ATP + CoA + Hexanoate (n-C6:0) => AMP + Hexanoyl-CoA (n-C6:0CoA) + Diphosphate  (cytosol)
   Genes: k141_61_180

3. Malonyl-CoA Decarboxylase cytoplasmic (MCD), EC 4.1.1.9
   H+ + Malonyl CoA => Acetyl-CoA + CO2  (cytosol)
   Genes: k141_41_104

4. Fatty acid synthase  n C80   lumped reaction (FAS80_L), EC 2.3.1.85
   Acetyl-CoA + 8 H+ + 3 Malonyl CoA + 6 NADPH => 3 CO2 + 4 CoA + 2 H2O + 6 NADP+ + Octanoate (n-C8:0)  (cytosol)
   Genes: k141_34_57

5. Fatty acid synthase  n C100 (FAS100), EC 2.3.1.85
   3 H+ + Malonyl CoA + 2 NADPH + Octanoate (n-C8:0) => CO2 + CoA + Decanoate (n-C10:0) + H2O + 2 NADP+  (cytosol)
   Genes: k141_34_57

6. Fatty acid synthase  n C120 (FAS120), EC 2.3.1.85
   Decanoate (n-C10:0) + 3 H+ + Malonyl CoA + 2 NADPH => CO2 + CoA + Dodecanoate (n-C12:0) + H2O + 2 NADP+  (cytosol)
   Genes: k141_34_57

7. Fatty acid synthase  n C140 (FAS140), EC 2.3.1.85
   Dodecanoate (n-C12:0) + 3 H+ + Malonyl CoA + 2 NADPH => CO2 + CoA + H2O + 2 NADP+ + Tetradecanoate (n-C14:0)  (cytosol)
   Genes: k141_34_57 or k141_60_33

8. Fatty acid synthase  n C160 (FAS160), EC 2.3.1.85
   3 H+ + Malonyl CoA + 2 NADPH + Tetradecanoate (n-C14:0) => CO2 + CoA + H2O + Hexadecanoate (n-C16:0) + 2 NADP+  (cytosol)
   Genes: k141_34_57

9. Fatty acid synthase  n C180 (FAS180), EC 2.3.1.85
   3 H+ + Hexadecanoate (n-C16:0) + Malonyl CoA + 2 NADPH => CO2 + CoA + H2O + 2 NADP+ + Octadecanoate (n-C18:0)  (cytosol)
   Genes: k141_34_57

10. Fatty acid oxidation (octadecanoate) (FAO3)
   ATP + 9 CoA + 8 FAD + 8 H2O + 8 NAD+ + Octadecanoate (n-C18:0) => 9 Acetyl-CoA + AMP + 8 FADH2 + 8 H+ + 8 NADH + Diphosphate  (cytosol)

11. Fatty acid synthase  n C181 (FAS181)
   4 H+ + Hexadecanoate (n-C16:0) + Malonyl CoA + 3 NADPH + O2 => CO2 + CoA + 3 H2O + 3 NADP+ + Octadecenoate (n-C18:1)  (cytosol)
   Genes: k141_34_57

12. Fatty acid synthase  n C161 (FAS161)
   4 H+ + Malonyl CoA + 3 NADPH + O2 + Tetradecanoate (n-C14:0) => CO2 + CoA + 3 H2O + Hexadecenoate (n-C16:1) + 3 NADP+  (cytosol)
   Genes: k141_34_57

13. FAO11
   ATP + 8 CoA + 6 FAD + 7 H2O + Hexadecenoate (n-C16:1) + 7 NAD+ => 8 Acetyl-CoA + AMP + 6 FADH2 + 7 H+ + 7 NADH + Diphosphate  (cytosol)

14. Long-Chain-Fatty-Acid Coenzyme A Ligase (HMR_0188)
   ATP + CoA + Dodecanoate (n-C12:0) => AMP + Dodecanoyl-CoA (n-C12:0CoA) + Diphosphate  (cytosol)
   Genes: k141_36_33 or k141_42_121 or k141_61_180

15. Fatty acid CoA thioesterase  pentanoate (FACOAE50)
   H2O + Pentanoyl-CoA => CoA + H+ + Pentanoate  (cytosol)

16. Fatty acid  CoA ligase  pentanoate (FACOAL50i)
   ATP + CoA + Pentanoate => AMP + Diphosphate + Pentanoyl-CoA  (cytosol)
   Genes: k141_61_180

Genes: k141_36_33, k141_42_121, k141_61_180, k141_34_57, k141_60_33, k141_41_104